Cardiolipin Biosynthesis CL(10:0/11:0/i-14:0/20:0) (SMP0176292, PW177984)

Organism: Homo sapiens
Category: Metabolic

Reactions among these elements
1. Dihydroxyacetone phosphate + NADH => Glycerol 3-phosphate + NAD; catalysed by Glycerol-3-phosphate dehydrogenase [NAD(+)], cytoplasmic (GPD1)
2. Decanoyl-CoA + Glycerol 3-phosphate => Coenzyme A + LysoPA(10:0/0:0); catalysed by Glycerol-3-phosphate acyltransferase (GPAM), glycerol-3-phosphate acyltransferase

Proteins
Glycerol-3-phosphate dehydrogenase [NAD(+)], cytoplasmic (GPD1, P21695); 1-Acyl-sn-glycerol-3-phosphate acyltransferase epsilon (AGPAT5, Q9NUQ2); Phosphatidate cytidylyltransferase 2 (CDS2, O95674); CDP-diacylglycerol--glycerol-3-phosphate 3-phosphatidyltransferase, mitochondrial (PGS1, Q32NB8); Phosphatidylglycerophosphatase and protein-tyrosine phosphatase 1 (PTPMT1, Q8WUK0); Cardiolipin synthase (CRLS1, Q9UJA2); Glycerol-3-phosphate acyltransferase

Genes in the diagram
GPAM

Metabolites
Coenzyme A; Cytidine monophosphate; Cytidine triphosphate; Decanoyl-CoA; Dihydroxyacetone phosphate; Glycerol 3-phosphate; Hydrogen Ion; LysoPA(10:0/0:0); NAD; NADH; PG(16:0/16:0); Phosphate; Pyrophosphate; Undecanoyl-CoA; Water

Description
Cardiolipin (CL) is an important component of the inner mitochondrial membrane where it constitutes about 20% of the total lipid composition. It is essential for the optimal function of numerous enzymes that are involved in mitochondrial energy metabolism (Wikipedia). Cardiolipin biosynthesis occurs mainly in the mitochondria, but there also exists an alternative synthesis route for CDP-diacylglycerol that takes place in the endoplasmic reticulum. This second route may supplement this pathway. All membrane-localized enzymes are coloured dark green in the image. First, dihydroxyacetone phosphate (or glycerone phosphate) from glycolysis is used by the cytosolic enzyme glycerol-3-phosphate dehydrogenase [NAD(+)] to synthesize sn-glycerol 3-phosphate. Second, the mitochondrial outer membrane enzyme glycerol-3-phosphate acyltransferase esterifies an acyl-group to the sn-1 position of sn-glycerol 3-phosphate to form 1-acyl-sn-glycerol 3-phosphate (lysophosphatidic acid or LPA). Third, the enzyme 1-acyl-sn-glycerol-3-phosphate acyltransferase converts LPA into phosphatidic acid (PA or 1,2-diacyl-sn-glycerol 3-phosphate) by esterifying an acyl-group to the sn-2 position of the glycerol backbone. PA is then transferred to the inner mitochondrial membrane to continue cardiolipin synthesis. Fourth, magnesium-dependent phosphatidate cytidylyltransferase catalyzes the conversion of PA into CDP-diacylglycerol. Fifth, CDP-diacylglycerol--glycerol-3-phosphate 3-phosphatidyltransferase synthesizes phosphatidylglycerophosphate (PGP). Sixth, phosphatidylglycerophosphatase and protein-tyrosine phosphatase dephosphorylates PGP to form phosphatidylglycerol (PG). Last, cardiolipin synthase catalyzes the synthesis of cardiolipin by transferring a phosphatidyl group from a second CDP-diacylglycerol to PG. It requires a divalent metal cation cofactor.

References
PMID 16678169, PMID 21173190, PMID 22409430, PMID 18238778, PMID 24549054, PMID 7772607, PMID 14702039, PMID 17974005